One subsystem of Path2Models BMID000000140250, a genome-scale metabolic model of Bacillus anthracis str. Sterne: 2 reactions and 1 gene.
The model assigns no subsystems; reactions are grouped by the KEGG pathway of their KEGG reaction, so a group may be only a fragment of its pathway. Arrows are two-way because the pipeline did not curate directions.

1. R07665, EC 1.14.13.-
   H2O + 3-hydroxybenzyl alcohol + NAD(+) <-> H(+) + NADH(2-) + 3-phenylphenol + dioxygen  (intracellular)
   Genes: BAS3304

2. R07663, EC 1.14.13.-
   dioxygen + toluene-4-sulfonate <-> sulfate + 4-methylphenol  (intracellular)
   Genes: BAS3304

Subsystem: Toluene degradation